iGC535_Methane (abzuniga22/gem3): Polyketide sugar unit biosynthesis
Organism: Nitrosomonas europaea
4 reactions and 4 genes.

reaction | equation | compartment | EC | gene rule | PMID
G1PTT: Glucose-1-phosphate thymidylyltransferase | DTTP + D-Glucose 1-phosphate + H+ => DTDPglucose + Diphosphate | cytosol | 2.7.7.24 | ALW85_RS03540 | -
TDPGDH: DTDPglucose 4,6-dehydratase | DTDPglucose => DTDP-4-dehydro-6-deoxy-D-glucose + H2O | cytosol | 4.2.1.46 | ALW85_RS02480 | -
TDPDRE: DTDP-4-dehydrorhamnose 3,5-epimerase | DTDP-4-dehydro-6-deoxy-D-glucose => DTDP-4-dehydro-6-deoxy-L-mannose | cytosol | 5.1.3.13 | ALW85_RS03545 | -
TDPDRR: DTDP-4-dehydrorhamnose reductase | DTDP-4-dehydro-6-deoxy-L-mannose + H+ + Nicotinamide adenine dinucleotide phosphate - reduced => DTDP-L-rhamnose + Nicotinamide adenine dinucleotide phosphate | cytosol | 1.1.1.133 | ALW85_RS05335 | -

Genes: ALW85_RS03540, ALW85_RS03545, ALW85_RS05335, ALW85_RS02480